Oribacterium_sp._P6A1_[OrispP6A1_FD]-draft (thh32/MiMiC2): pectin degradation II
Organism: Oribacterium sp. P6A1
4 reactions and 2 genes.

1. D-glucuronate aldose-ketose-isomerase (rxn01080_c0), EC 5.3.1.12
   Glucuronate <=> D-Fructuronate  (cytosol)
   Genes: scaffold00018_32825_31440 or scaffold00044_4934_3552

2. D-glucuronate aldose-ketose-isomerase (rxn15213_c0), EC 5.3.1.12
   beta-D-Glucuronic acid <=> D-Fructuronate  (cytosol)
   Genes: scaffold00018_32825_31440 or scaffold00044_4934_3552

3. D-Galacturonate aldose-ketose-isomerase (rxn01457_c0), EC 5.3.1.12
   D-Galacturonate <=> D-Tagaturonate  (cytosol)
   Genes: scaffold00018_32825_31440 or scaffold00044_4934_3552

4. D-Galacturonate aldose-ketose-isomerase (rxn15293_c0), EC 5.3.1.12
   galacturonate <=> D-Tagaturonate  (cytosol)
   Genes: scaffold00018_32825_31440 or scaffold00044_4934_3552